One subsystem of Model Exported from COBRA Toolbox (emilpaulitz/PCM), a genome-scale metabolic model of an organism or community that the file does not name: 31 reactions and 105 genes.

reaction | equation | compartment | EC | gene rule | PMID
L-proline:NADP+ 5-oxidoreductase | Nicotinamide adenine dinucleotide phosphate + L-Proline ⇌ Nicotinamide adenine dinucleotide phosphate - reduced + 2 H+, proton + (S)-1-pyrroline-5-carboxylate | chloroplast | 1.5.1.2 | - | -
2-(Nomega-L-arginino)succinate arginine-lyase (fumarate-forming) | N-(L-Arginino)succinate ⇌ L-Arginine + 2 H+, proton + Fumarate | chloroplast | 4.3.2.1 | - | -
L-arginine,NADPH:oxygen oxidoreductase (N-(omega)-hydroxyarginine-forming) | Nicotinamide adenine dinucleotide phosphate - reduced + O2, oxygen + L-Arginine + H+, proton → H2O, water + Nicotinamide adenine dinucleotide phosphate + N(omega)-Hydroxyarginine | chloroplast | 1.14.13.39 | CFC21_081471 or CFC21_085914 or CFC21_090820 | -
L-glutamine amidohydrolase | H2O, water + Glutamine → Ammonia + Glutamate | chloroplast | 1.4.7.1, 2.6.1.85, 6.3.4.2, 6.3.5.5 | CFC21_015653 or CFC21_028344 or CFC21_065334 or CFC21_071076 or CFC21_077062 or lcl_CM022214.1_prot_KAF6999661.1_1551 or lcl_CM022214.1_prot_KAF6999662.1_1552 or lcl_CM022215.1_prot_KAF7007085.1_1823 or lcl_CM022216.1_prot_KAF7014334.1_1595 | -
L-alanine:2-oxoglutarate aminotransferase | alpha-Ketoglutarate, 2-Oxoglutarate + L-Alanine ⇌ Pyruvate + Glutamate | chloroplast | 2.6.1.2 | lcl_CM022214.1_prot_KAF7001254.1_3217 or lcl_CM022214.1_prot_KAF7001255.1_3215 or lcl_CM022214.1_prot_KAF7001256.1_3216 or lcl_CM022215.1_prot_KAF7008692.1_3477 or lcl_CM022215.1_prot_KAF7008693.1_3476 or lcl_CM022215.1_prot_KAF7008694.1_3478 | -
L-arginine:pyruvate aminotransferase | Pyruvate + L-Arginine + H+, proton → L-Alanine + 5-Guanidino-2-oxopentanoate | chloroplast | 2.6.1.84 | lcl_CM022211.1_prot_KAF6984604.1_3170 or lcl_CM022212.1_prot_KAF6990072.1_3274 or lcl_CM022213.1_prot_KAF6995744.1_3225 or lcl_CM022213.1_prot_KAF6995745.1_3226 or lcl_CM022223.1_prot_KAF7058265.1_1986 or lcl_CM022224.1_prot_KAF7064899.1_2080 or lcl_CM022225.1_prot_KAF7071865.1_2207 | -
L-Aspartate:2-oxoglutarate aminotransferase | alpha-Ketoglutarate, 2-Oxoglutarate + Aspartate ⇌ Glutamate + Oxaloacetate | chloroplast | 2.6.1.1 | CFC21_002805 or CFC21_007526 or CFC21_012451 or CFC21_051957 or CFC21_057865 or CFC21_085027 or CFC21_089805 or CFC21_099260 or lcl_CM022226.1_prot_KAF7081047.1_4488 or lcl_CM022226.1_prot_KAF7081048.1_4489 or lcl_CM022227.1_prot_KAF7086521.1_4946 or lcl_CM022229.1_prot_KAF7097443.1_5160 | -
N2-Acetyl-L-ornithine:L-glutamate N-acetyltransferase | Glutamate + H+, proton + N-Acetylornithine → L-Ornithine + N-Acetyl-L-glutamate | chloroplast | 2.3.1.35 | CFC21_051806 or CFC21_058014 or CFC21_062087 | -
Carbamoyl-phosphate:L-ornithine carbamoyltransferase | L-Ornithine + Carbamoyl phosphate ⇌ Orthophosphate + L-Citrulline | chloroplast | 2.1.3.3 | CFC21_031039 or CFC21_088881 or CFC21_093326 | -
L-Citrulline:L-aspartate ligase (AMP-forming) | Adenosine 5-triphosphate + Aspartate + L-Citrulline → Diphosphate, Pyrophosphate + Adenosine 5-monophosphate + N-(L-Arginino)succinate | chloroplast | 6.3.4.5 | CFC21_002561 or CFC21_007303 or lcl_CM022211.1_prot_KAF6984578.1_3144 or lcl_CM022212.1_prot_KAF6990052.1_3254 | -
L-arginine amidinohydrolase | H2O, water + L-Arginine ⇌ L-Ornithine + Urea | chloroplast | 3.5.3.1 | lcl_CM022215.1_prot_KAF7005876.1_573 or lcl_CM022216.1_prot_KAF7013190.1_409 | -
L-ornithine:2-oxo-acid aminotransferase | alpha-Ketoglutarate, 2-Oxoglutarate + L-Ornithine + H+, proton ⇌ Glutamate + L-glutamic | chloroplast | 2.6.1.13 | lcl_CM022213.1_prot_KAF6995687.1_3166 | -
N2-Acetyl-L-ornithine:2-oxoglutarate aminotransferase | alpha-Ketoglutarate, 2-Oxoglutarate + H+, proton + N-Acetylornithine ⇌ Glutamate + N-Acetyl-L-glutamate 5-semialdehyde | chloroplast | 2.6.1.11 | CFC21_005558 or CFC21_010420 | -
L-glutamate:NADP+ oxidoreductase (deaminating) | H2O, water + Nicotinamide adenine dinucleotide phosphate + Glutamate ⇌ Nicotinamide adenine dinucleotide phosphate - reduced + Ammonia + alpha-Ketoglutarate, 2-Oxoglutarate + H+, proton | chloroplast | 1.4.1.13, 1.4.1.3, 1.4.1.4 | CFC21_073935 or CFC21_079983 | -
L-erythro-4-hydroxyglutamate:2-oxoglutarate aminotransferase | alpha-Ketoglutarate, 2-Oxoglutarate + H+, proton + L-erythro-4-Hydroxyglutamate ⇌ Glutamate + (4R)-4-Hydroxy-2-oxoglutarate | chloroplast | 2.6.1.1 | CFC21_002805 or CFC21_007526 or CFC21_012451 or CFC21_051957 or CFC21_057865 or CFC21_085027 or CFC21_089805 or CFC21_099260 or lcl_CM022217.1_prot_KAF7023903.1_3991 or lcl_CM022217.1_prot_KAF7023907.1_3995 or lcl_CM022226.1_prot_KAF7081047.1_4488 or lcl_CM022226.1_prot_KAF7081048.1_4489 or lcl_CM022227.1_prot_KAF7086521.1_4946 or lcl_CM022229.1_prot_KAF7097443.1_5160 | -
acetyl-CoA:L-glutamate N-acetyltransferase | [FA0705] CoA 2:0 [Acetyl coenzyme A] + Glutamate + H+, proton ⇌ Coenzyme A + N-Acetyl-L-glutamate | chloroplast | 2.3.1.1 | CFC21_051806 or CFC21_058014 or CFC21_062087 | -
ATP:N-acetyl-L-glutamate 5-phosphotransferase | Adenosine 5-triphosphate + H+, proton + N-Acetyl-L-glutamate ⇌ Adenosine 5-diphosphate + N-Acetyl-L-glutamate 5-phosphate | chloroplast | 2.7.2.8 | CFC21_018501 or CFC21_024952 or CFC21_031246 or CFC21_088639 or CFC21_093110 | -
N-acetyl-L-glutamate-5-semialdehyde:NADP+ 5-oxidoreductase (phosphrylating) | Nicotinamide adenine dinucleotide phosphate + Orthophosphate + H+, proton + N-Acetyl-L-glutamate 5-semialdehyde ⇌ Nicotinamide adenine dinucleotide phosphate - reduced + N-Acetyl-L-glutamate 5-phosphate | chloroplast | 1.2.1.38 | CFC21_039958 or CFC21_053122 or CFC21_060774 | -
L-glutamate:NAD+ oxidoreductase (deaminating) | H2O, water + Nicotinamide adenine dinucleotide + Glutamate ⇌ Nicotinamide adenine dinucleotide - reduced + Ammonia + alpha-Ketoglutarate, 2-Oxoglutarate + H+, proton | chloroplast | 1.4.1.14, 1.4.1.2, 1.4.1.3 | CFC21_073935 or CFC21_079983 | -
(spontaneous) | L-glutamic ⇌ H2O, water + H+, proton + (S)-1-pyrroline-5-carboxylate | chloroplast | - | - | -
CBP synthase | H2O, water + 2 Adenosine 5-triphosphate + Glutamine + Bicarbonate → 2 Adenosine 5-diphosphate + Orthophosphate + Glutamate + 2 H+, proton + Carbamoyl phosphate | chloroplast | 6.3.5.5 | (lcl_CM022217.1_prot_KAF7022644.1_2684 or lcl_CM022218.1_prot_KAF7029647.1_3154 or lcl_CM022219.1_prot_KAF7036665.1_2677) and At3g27740 | -
L-arginine,NADPH:oxygen oxidoreductase (nitric-oxide-forming) | 3 Nicotinamide adenine dinucleotide phosphate - reduced + 4 O2, oxygen + 2 L-Arginine + 3 H+, proton → 4 H2O, water + 3 Nicotinamide adenine dinucleotide phosphate + 2 L-Citrulline + 2 Nitric oxide | chloroplast | 1.14.13.39 | CFC21_081471 or CFC21_085914 or CFC21_090820 | -
carbon-dioxide:ammonia ligase (ADP-forming,carbamate-phosphorylating) | H2O, water + 2 Adenosine 5-triphosphate + CO2, carbon dioxide + Ammonia → 2 Adenosine 5-diphosphate + Orthophosphate + 3 H+, proton + Carbamoyl phosphate | chloroplast | 6.3.4.16 | lcl_CM022217.1_prot_KAF7022644.1_2684 or lcl_CM022218.1_prot_KAF7029647.1_3154 or lcl_CM022219.1_prot_KAF7036665.1_2677 | -
N-(omega)-Hydroxyarginine,NADPH:oxygen oxidoreductase (nitric-oxide-forming) | Nicotinamide adenine dinucleotide phosphate - reduced + 2 O2, oxygen + H+, proton + 2 N(omega)-Hydroxyarginine → 2 H2O, water + Nicotinamide adenine dinucleotide phosphate + 2 L-Citrulline + 2 Nitric oxide | chloroplast | 1.14.13.39 | CFC21_081471 or CFC21_085914 or CFC21_090820 | -
agmatine amidinohydrolase | H2O, water + Agmatine → Urea + Putrescine | chloroplast | 3.5.3.11 | lcl_CM022215.1_prot_KAF7005876.1_573 or lcl_CM022216.1_prot_KAF7013190.1_409 | -
4-guanidinobutanamide amidohydrolase | H2O, water + H+, proton + 4-Guanidinobutanamide → Ammonia + 4-Guanidinobutanoate | chloroplast | 3.5.1.4 | GRMZM2G022192_T01.CDS or GRMZM5G819320_T01.CDS or GRMZM2G022192_T03.CDS or GRMZM5G819320_T02.CDS or GRMZM2G022192_T02.CDS or GRMZM2G443495_T02.CDS or GRMZM2G053466_T07.CDS or GRMZM2G169087_T01.CDS or GRMZM2G117614_T01.CDS or GRMZM2G053466_T08.CDS or GRMZM2G117614_T04.CDS or GRMZM2G111309_T01.CDS or GRMZM2G053466_T04.CDS or GRMZM2G443495_T04.CDS or GRMZM2G443495_T05.CDS or GRMZM2G159542_T02.CDS or GRMZM2G117614_T03.CDS or GRMZM2G443495_T01.CDS or GRMZM2G053466_T03.CDS or GRMZM2G159542_T01.CDS or GRMZM2G053466_T01.CDS or GRMZM2G053466_T02.CDS or GRMZM2G103825_T01.CDS or GRMZM2G023023_T01.CDS or GRMZM2G053466_T06.CDS or GRMZM2G443495_T03.CDS or GRMZM2G117614_T02.CDS or GRMZM2G053466_T05.CDS | -
4-(gamma-L-glutamylamino)butanoate amidohydrolase | H2O, water + 4-(L-gamma-Glutamylamino)butanoate → Glutamate + H+, proton + 4-Aminobutanoate | chloroplast | 3.5.1.94 | Potri.T063800 or Potri.010G120600 or Potri.017G118600 | -
N2-acetyl-L-ornithine amidohydrolase | H2O, water + N-Acetylornithine → Acetate + L-Ornithine + H+, proton | chloroplast | 3.5.1.14, 3.5.1.16 | Potri.001G143200 or Potri.003G091100 | -
4-hydroxy-2-oxoglutarate glyoxylate-lyase (pyruvate-forming) | (4R)-4-Hydroxy-2-oxoglutarate → Pyruvate + H+, proton + Glyoxylate | chloroplast | 4.1.3.16 | unknown gene | -
L-arginine carboxy-lyase (agmatine-forming) | L-Arginine → CO2, carbon dioxide + Agmatine | chloroplast | 4.1.1.19 | CFC21_035359 | -
D-proline:oxygen oxidoreductase | O2, oxygen + D-Proline → Hydrogen peroxide + 1-Pyrroline-2-carboxylate | chloroplast | 1.4.3.3 | lcl_CM022214.1_prot_KAF7001107.1_3055 or lcl_CM022214.1_prot_KAF7001111.1_3059 or lcl_CM022215.1_prot_KAF7008585.1_3365 | -

Genes: CFC21_015653, CFC21_028344, CFC21_065334, CFC21_071076, CFC21_077062, lcl_CM022214.1_prot_KAF6999661.1_1551, lcl_CM022214.1_prot_KAF6999662.1_1552, lcl_CM022215.1_prot_KAF7007085.1_1823, lcl_CM022216.1_prot_KAF7014334.1_1595, lcl_CM022214.1_prot_KAF7001254.1_3217, lcl_CM022214.1_prot_KAF7001255.1_3215, lcl_CM022214.1_prot_KAF7001256.1_3216, lcl_CM022215.1_prot_KAF7008692.1_3477, lcl_CM022215.1_prot_KAF7008693.1_3476, lcl_CM022215.1_prot_KAF7008694.1_3478, CFC21_002805, CFC21_007526, CFC21_012451, CFC21_051957, CFC21_057865, CFC21_085027, CFC21_089805, CFC21_099260, lcl_CM022226.1_prot_KAF7081047.1_4488, lcl_CM022226.1_prot_KAF7081048.1_4489, lcl_CM022227.1_prot_KAF7086521.1_4946, lcl_CM022229.1_prot_KAF7097443.1_5160, CFC21_031039, CFC21_088881, CFC21_093326, CFC21_002561, CFC21_007303, lcl_CM022211.1_prot_KAF6984578.1_3144, lcl_CM022212.1_prot_KAF6990052.1_3254, CFC21_051806, CFC21_058014, CFC21_062087, CFC21_005558, CFC21_010420, CFC21_018501, CFC21_024952, CFC21_031246, CFC21_088639, CFC21_093110, CFC21_039958, CFC21_053122, CFC21_060774, lcl_CM022217.1_prot_KAF7022644.1_2684, lcl_CM022218.1_prot_KAF7029647.1_3154, lcl_CM022219.1_prot_KAF7036665.1_2677, At3g27740, CFC21_073935, CFC21_079983, CFC21_081471, CFC21_085914, CFC21_090820, lcl_CM022217.1_prot_KAF7023903.1_3991, lcl_CM022217.1_prot_KAF7023907.1_3995, lcl_CM022215.1_prot_KAF7005876.1_573, lcl_CM022216.1_prot_KAF7013190.1_409, CFC21_035359, lcl_CM022213.1_prot_KAF6995687.1_3166, lcl_CM022214.1_prot_KAF7001107.1_3055, lcl_CM022214.1_prot_KAF7001111.1_3059, lcl_CM022215.1_prot_KAF7008585.1_3365, lcl_CM022211.1_prot_KAF6984604.1_3170, lcl_CM022212.1_prot_KAF6990072.1_3274, lcl_CM022213.1_prot_KAF6995744.1_3225, lcl_CM022213.1_prot_KAF6995745.1_3226, lcl_CM022223.1_prot_KAF7058265.1_1986, lcl_CM022224.1_prot_KAF7064899.1_2080, lcl_CM022225.1_prot_KAF7071865.1_2207, GRMZM2G022192_T01.CDS, GRMZM5G819320_T01.CDS, GRMZM2G022192_T03.CDS, GRMZM5G819320_T02.CDS, GRMZM2G022192_T02.CDS, GRMZM2G443495_T02.CDS, GRMZM2G053466_T07.CDS, GRMZM2G169087_T01.CDS, GRMZM2G117614_T01.CDS, GRMZM2G053466_T08.CDS, GRMZM2G117614_T04.CDS, GRMZM2G111309_T01.CDS, GRMZM2G053466_T04.CDS, GRMZM2G443495_T04.CDS, GRMZM2G443495_T05.CDS, GRMZM2G159542_T02.CDS, GRMZM2G117614_T03.CDS, GRMZM2G443495_T01.CDS, GRMZM2G053466_T03.CDS, GRMZM2G159542_T01.CDS, GRMZM2G053466_T01.CDS, GRMZM2G053466_T02.CDS, GRMZM2G103825_T01.CDS, GRMZM2G023023_T01.CDS, GRMZM2G053466_T06.CDS, GRMZM2G443495_T03.CDS, GRMZM2G117614_T02.CDS, GRMZM2G053466_T05.CDS, Potri.T063800, Potri.010G120600, Potri.017G118600, Potri.001G143200, Potri.003G091100

Subsystem: Arginine and proline metabolism